Heavy Metal Tolerance in an organism or community that the file does not name
Subsystem of 796 (emmaatlls/git_repository_emma), a genome-scale metabolic model of an organism or community that the file does not name. It holds 5 reactions and 4 genes.
The model file names no subsystems; reactions are grouped by the subsystem or pathway that their identifiers have in BiGG, VMH, KEGG or MetaCyc, so a group may be only a fragment of its pathway.

1. Cadmium  Cd2  transport out via proton antiport  cytosolexternal
   Cadmium [cytosol] + H+ [periplasm] => Cadmium [extracellular space] + H+ [cytosol]
   Genes: CPMLCC_00966 and CPMLCC_00967 and CPMLCC_00968

2. Cadmium  Cd2  transport out via proton antiport  periplasmexternal
   Cadmium [periplasm] + H+ [periplasm] => Cadmium [extracellular space] + H+ [cytosol]
   Genes: CPMLCC_00966 and CPMLCC_00967 and CPMLCC_00968

3. Copper  Cu2  transport out via proton antiport  periplasm
   Copper [cytosol] + H+ [periplasm] + Potassium [periplasm] => Copper [periplasm] + H+ [cytosol] + Potassium [cytosol]
   Genes: CPMLCC_03058

4. Zinc  Zn2  transport out via proton antiport  cytosolexternal
   H+ [periplasm] + Zinc [cytosol] => H+ [cytosol] + Zinc [extracellular space]
   Genes: CPMLCC_00966 and CPMLCC_00967 and CPMLCC_00968

5. Zinc  Zn2  transport out via proton antiport  periplasmexternal
   H+ [periplasm] + Zinc [periplasm] => H+ [cytosol] + Zinc [extracellular space]
   Genes: CPMLCC_00966 and CPMLCC_00967 and CPMLCC_00968